tunicamycin biosynthesis in an organism or community that the file does not name
Subsystem of SRR22360819_bin.26 (ParkinsonLab/Chicken_microbiome), a genome-scale metabolic model of an organism or community that the file does not name. It holds 15 reactions and 1 gene.

1. NAD+ phosphohydrolase, EC 3.6.1.23, 3.6.1.9, 3.6.1.19
   H2O + NAD => 2 H+ + AMP + Nicotinamide ribonucleotide  (cytosol)
   Genes: k141_27401_8290_6887

2. FAD nucleotidohydrolase, EC 3.6.1.23, 3.6.1.9, 3.6.1.19
   H2O + FAD => 2 H+ + AMP + FMN  (cytosol)
   Genes: k141_27401_8290_6887

3. UDP-glucose glucophosphohydrolase, EC 3.6.1.23, 3.6.1.9, 3.6.1.19
   H2O + UDP-glucose => 2 H+ + UMP + Glucose-1-phosphate  (cytosol)
   Genes: k141_27401_8290_6887

4. GTP diphosphohydrolase (diphosphate-forming), EC 3.6.1.23, 3.6.1.9, 3.6.1.19
   H2O + GTP => 2 H+ + PPi + GMP  (cytosol)
   Genes: k141_27401_8290_6887

5. 3'-phosphoadenylyl-sulfate sulfohydrolase, EC 3.6.1.23, 3.6.1.9, 3.6.1.19
   H2O + 3-phosphoadenylylsulfate => 2 H+ + Adenosine 3-5-bisphosphate + Sulfate  (cytosol)
   Genes: k141_27401_8290_6887

6. Uridine triphosphate pyrophosphohydrolase, EC 3.6.1.23, 3.6.1.9, 3.6.1.19
   H2O + UTP => 2 H+ + UMP + PPi  (cytosol)
   Genes: k141_27401_8290_6887

7. Inosine 5'-triphosphate pyrophosphohydrolase, EC 3.6.1.23, 3.6.1.9, 3.6.1.19
   H2O + ITP => 2 H+ + PPi + IMP  (cytosol)
   Genes: k141_27401_8290_6887

8. 2'-Deoxyguanosine 5'-triphosphate diphosphohydrolase, EC 3.6.1.23, 3.6.1.9, 3.6.1.19
   H2O + dGTP => 2 H+ + PPi + dGMP  (cytosol)
   Genes: k141_27401_8290_6887

9. dUTP nucleotidohydrolase, EC 3.6.1.23, 3.6.1.9, 3.6.1.19
   H2O + dUTP => 2 H+ + PPi + dUMP  (cytosol)
   Genes: k141_27401_8290_6887

10. XTP pyrophosphohydrolase, EC 3.6.1.23, 3.6.1.9, 3.6.1.19
   H2O + XTP => 2 H+ + PPi + XMP  (cytosol)
   Genes: k141_27401_8290_6887

11. Deamino-NAD+ nucleotidohydrolase, EC 3.6.1.23, 3.6.1.9, 3.6.1.19
   H2O + Deamido-NAD => 2 H+ + AMP + Nicotinate ribonucleotide  (cytosol)
   Genes: k141_27401_8290_6887

12. Dephospho-CoA nucleotidohydrolase, EC 3.6.1.23, 3.6.1.9, 3.6.1.19
   H2O + Dephospho-CoA => 2 H+ + AMP + Phosphopantetheine  (cytosol)
   Genes: k141_27401_8290_6887

13. 2'-Deoxyinosine-5'-triphosphate pyrophosphohydrolase, EC 3.6.1.23, 3.6.1.9, 3.6.1.19
   H2O + dITP => 2 H+ + PPi + dIMP  (cytosol)
   Genes: k141_27401_8290_6887

14. Dinucleotide nucleotidohydrolase, EC 3.6.1.23, 3.6.1.9, 3.6.1.19
   H2O + Dinucleotide => 2 Mononucleotide  (cytosol)
   Genes: k141_27401_8290_6887

15. inosine triphosphate pyrophosphatase, EC 3.6.1.23, 3.6.1.9, 3.6.1.19
   H2O + 6-Thioinosine-5'-triphosphate => H+ + PPi + 6-Thioinosine 5'-monophosphate  (cytosol)
   Genes: k141_27401_8290_6887